ccme_p (ZOROLOLO/Chroococcidiopsis_GEM): pentose phosphate pathway (partial)
Organism: an organism or community that the file does not name
11 reactions and 2 genes.

1. D-Ribulose-5-phosphate 3-epimerase, EC 5.1.3.1
   D-Ribulose5-phosphate <=> D-Xylulose5-phosphate  (cytosol)
   Genes: NZ_CP083761_1_296

2. D-Fructose 6-phosphate:D-glyceraldehyde-3-phosphate glycolaldehyde transferase, EC 2.2.1.1
   D-fructose-6-phosphate + Glyceraldehyde3-phosphate <=> D-Xylulose5-phosphate + D-Erythrose4-phosphate  (cytosol)
   Genes: NZ_CP083761_1_4204

3. Sedoheptulose-7-phosphate:D-glyceraldehyde-3-phosphate glycolaldehyde transferase, EC 2.2.1.1
   Glyceraldehyde3-phosphate + Sedoheptulose7-phosphate <=> ribose-5-phosphate + D-Xylulose5-phosphate  (cytosol)
   Genes: NZ_CP083761_1_4204

4. sedoheptulose-7-phosphate:D-glyceraldehyde-3-phosphate glycolaldehydetransferase, EC 2.2.1.1
   ribose-5-phosphate + Aminofructose 6-phosphate <=> Sedoheptulose7-phosphate + Iminoerythrose 4-phosphate  (cytosol)
   Genes: NZ_CP083761_1_4204

5. D-Sedoheptulose-7-phosphate:thiamin diphosphate glycolaldehydetransferase, EC 2.2.1.1
   TPP + Sedoheptulose7-phosphate <=> ribose-5-phosphate + 2-(1,2-Dihydroxyethyl)-TPP  (cytosol)
   Genes: NZ_CP083761_1_4204

6. D-xylulose-5-phosphate:thiamin diphosphate glycolaldehydetransferase, EC 2.2.1.1
   TPP + D-Xylulose5-phosphate <=> Glyceraldehyde3-phosphate + 2-(1,2-Dihydroxyethyl)-TPP  (cytosol)
   Genes: NZ_CP083761_1_4204

7. Sedoheptulose-7-phosphate:D-glyceraldehyde-3-phosphate glycolaldehyde transferase, EC 2.2.1.1
   Glyceraldehyde3-phosphate + Sedoheptulose7-phosphate <=> D-Xylulose5-phosphate + alpha-D-Ribose 5-phosphate  (cytosol)
   Genes: NZ_CP083761_1_4204

8. beta-D-Fructose 6-phosphate:D-glyceraldehyde-3-phosphate glycolaldehyde transferase, EC 2.2.1.1
   Glyceraldehyde3-phosphate + 6-O-phosphonato-beta-D-fructofuranose <=> D-Xylulose5-phosphate + D-Erythrose4-phosphate  (cytosol)
   Genes: NZ_CP083761_1_4204

9. sedoheptulose-7-phosphate:D-glyceraldehyde-3-phosphate glycolaldehydetransferase, EC 2.2.1.1
   Aminofructose 6-phosphate + alpha-D-Ribose 5-phosphate <=> Sedoheptulose7-phosphate + Iminoerythrose 4-phosphate  (cytosol)
   Genes: NZ_CP083761_1_4204

10. D-Sedoheptulose-7-phosphate:thiamin diphosphate glycolaldehydetransferase, EC 2.2.1.1
   TPP + Sedoheptulose7-phosphate <=> 2-(1,2-Dihydroxyethyl)-TPP + alpha-D-Ribose 5-phosphate  (cytosol)
   Genes: NZ_CP083761_1_4204

11. Ribulose Phosphate 3 Epimerase, EC 5.1.3.1
   L-ribulose-5-phosphate <=> L-Xylulose 5-phosphate  (cytosol)
   Genes: NZ_CP083761_1_296